Path2Models BMID000000140631: Peptidoglycan biosynthesis
Organism: Blattabacterium sp. subsp. Periplaneta americana (strain BPLAN)
14 reactions and 10 genes.
The model assigns no subsystems; reactions are grouped by the KEGG pathway of their KEGG reaction, so a group may be only a fragment of its pathway. Arrows are two-way because the pipeline did not curate directions.

- H(+) + UDP-N-acetylmuramoyl-L-alanyl-D-glutamyl-6-carboxy-L-lysyl-D-alanyl-D-alanine + ADP + phosphate <-> UDP-N-acetylmuramoyl-L-alanyl-D-gamma-glutamyl-meso-2,6-diaminoheptanedioate(4-) + ATP + D-alanyl-D-alanine in the intracellular. UDP-N-acetylmuramoyl-L-alanyl-D-glutamyl-meso-2,6-diaminoheptanedioate:D-alanyl-D-alanine ligase(ADP-forming) (EC 6.3.2.10, 6.3.2.15), encoded by BPLAN_535.
- H(+) + ADP + UDP-N-acetyl-alpha-D-muramoyl-L-alanyl-gamma-D-glutamyl-L-lysyl-D-alanyl-D-alanine + phosphate <-> ATP + D-alanyl-D-alanine + UDP-N-acetylmuramoyl-L-alanyl-D-gamma-glutamyl-L-lysine(3-) in the intracellular. UDP-N-acetylmuramoyl-L-alanyl-D-glutamyl-L-lysine:alanyl-D-alanine ligase (ADP-forming) (EC 6.3.2.10), encoded by BPLAN_535.
- H(+) + D-alanyl-D-alanine + ADP + phosphate <-> 2 D-alanine zwitterion + ATP in the intracellular. D-alanine:D-alanine ligase (ADP-forming) (EC 6.3.2.4), encoded by BPLAN_509.
- H(+) + UDP-N-acetylmuramoyl-L-alanyl-D-gamma-glutamyl-meso-2,6-diaminoheptanedioate(4-) + ADP + phosphate <-> ATP + meso-2,6-diaminopimelic acid dizwitterion + UDP-N-acetylmuramoyl-L-alanyl-D-glutamate(4-) in the intracellular. UDP-N-acetylmuramoyl-L-alanyl-D-glutamate:(L)-meso-2,6-diaminoheptanedioate gamma-ligase (ADP-forming) (EC 6.3.2.13), encoded by BPLAN_252.
- H(+) + ADP + phosphate + UDP-N-acetylmuramoyl-L-alanyl-D-glutamate(4-) <-> UDP-N-acetylmuramoyl-L-alaninate(3-) + ATP + D-glutamate in the intracellular. UDP-N-acetylmuramoyl-L-alanine:D-glutamate ligase(ADP-forming) (EC 6.3.2.9), encoded by BPLAN_254.
- H(+) + UDP-N-acetylmuramoyl-L-alaninate(3-) + ADP + phosphate <-> ATP + L-alanine zwitterion + UDP-N-acetyl-alpha-D-muramate in the intracellular. UDP-N-acetylmuramate:L-alanine ligase (ADP-forming) (EC 6.3.2.8), encoded by BPLAN_257.
- H(+) + NADH(2-) + UDP-N-acetyl-3-O-(1-carboxylatovinyl)-alpha-D-glucosamine <-> UDP-N-acetyl-alpha-D-muramate + NAD(+) in the intracellular. UDP-N-acetylmuramate:NADP+ oxidoreductase (EC 1.1.1.158), encoded by BPLAN_266.
- H(+) + UDP-N-acetyl-3-O-(1-carboxylatovinyl)-alpha-D-glucosamine + NADPH <-> NADP(+) + UDP-N-acetyl-alpha-D-muramate in the intracellular. UDP-N-acetylmuramate:NADP+ oxidoreductase (EC 1.1.1.158), encoded by BPLAN_266.
- H2O + Undecaprenyl diphosphate <-> H(+) + ditrans,octacis-undecaprenyl phosphate + phosphate in the intracellular. undecaprenyl-diphosphate phosphohydrolase (EC 3.6.1.27), encoded by BPLAN_278.
- undecaprenyldiphosphonato-N-acetylmuramoyl-L-alanyl-D-gamma-glutamyl-L-lysyl-D-alanyl-D-alanine + UMP(2-) <-> UDP-N-acetyl-alpha-D-muramoyl-L-alanyl-gamma-D-glutamyl-L-lysyl-D-alanyl-D-alanine + ditrans,octacis-undecaprenyl phosphate in the intracellular. UDPMurAc(oyl-L-Ala-D-gamma-Glu-L-Lys-D-Ala-D-Ala):undecaprenyl-phosphate phospho-N-acetylmuramoyl-pentapeptide-transferase (EC 2.7.8.13), encoded by BPLAN_253.
- UDP-N-acetylmuramoyl-L-alanyl-D-glutamyl-6-carboxy-L-lysyl-D-alanyl-D-alanine + ditrans,octacis-undecaprenyl phosphate <-> N-acetylmuramoyl-L-alanyl-D-glutamyl-meso-2,6-diaminopimelyl-D-alanyl-D-alanine-diphosphoundecaprenol + UMP(2-) in the intracellular. UDP-N-acetylmuramoyl-L-alanyl-gamma-D-glutamyl-meso-2,6-diaminopimeloyl-D-alanyl-D-alanine:undecaprenyl-phosphate phospho-N-acetylmuramoyl-pentapeptide-transferase (EC 2.7.8.13), encoded by BPLAN_253.
- H(+) + N-acetylmuramoyl-L-alanyl-D-glutamyl-meso-2,6-diaminopimelyl-D-alanyl-D-alanine-diphosphoundecaprenyl-N-acetylglucosamine + UDP <-> N-acetylmuramoyl-L-alanyl-D-glutamyl-meso-2,6-diaminopimelyl-D-alanyl-D-alanine-diphosphoundecaprenol + UDP-N-acetyl-alpha-D-glucosamine(2-) in the intracellular. UDP-N-acetyl-D-glucosamine:undecaprenyl-diphospho-N-acetylmuramoyl-L-alanyl-gamma-D-glutamyl-meso-2,6-diaminopimeloyl-D-alanyl-D-alanine 4-beta-N-acetylglucosaminlytransferase (EC 2.4.1.227), encoded by BPLAN_256.
- UDP-N-acetyl-alpha-D-glucosamine(2-) + phosphoenolpyruvate <-> UDP-N-acetyl-3-O-(1-carboxylatovinyl)-alpha-D-glucosamine + phosphate in the intracellular. Phosphoenolpyruvate:UDP-N-acetyl-D-glucosamine 1-carboxyvinyl-transferase (EC 2.5.1.7), encoded by BPLAN_499.
- H(+) + undecaprenyldiphosphonato-N-acetyl-(N-acetylglucosaminyl)muramoyl-L-alanyl-gamma-D-glutamyl-L-lysyl-D-alanyl-D-alanine + UDP <-> undecaprenyldiphosphonato-N-acetylmuramoyl-L-alanyl-D-gamma-glutamyl-L-lysyl-D-alanyl-D-alanine + UDP-N-acetyl-alpha-D-glucosamine(2-) in the intracellular. UDP-N-acetyl-D-glucosamine:N-acetyl-alpha-D-muramyl(oyl-L-Ala-gamma-D-Glu-L-Lys-D-Ala-D-Ala)-diphosphoundecaprenol 4-beta-N-acetylglucosaminlytransferase (EC 2.4.1.227), encoded by BPLAN_256.

Genes: BPLAN_535, BPLAN_252, BPLAN_257, BPLAN_254, BPLAN_499, BPLAN_266, BPLAN_278, BPLAN_256, BPLAN_253, BPLAN_509